Pathway: Metabolic pathways - Microcystis panniformis (part 4 of 6)
KEGG pathway mpk01100
Organism: Microcystis panniformis (Prokaryotes > Bacteria > Cyanobacteriota > Microcystis)
Genes are placed on KEGG's reference pathway by orthology. The organism may not use every step.

Ornithine-ammonia cycle (module M00978, partly present)
2. L-Glutamine <=> Carbamoyl phosphate. Reaction R00575 (VL20_5222), as in step 1 of module M00051.
3. Carbamoyl phosphate <=> L-Citrulline. Reaction R01398 (VL20_3279), as in step 1 of module M00844.
4. L-Citrulline <=> N-(L-Arginino)succinate. Reaction R01954 (VL20_6307), as in step 2 of module M00844.
5. N-(L-Arginino)succinate <=> L-Arginine. Reaction R01086 (VL20_4533), as in step 3 of module M00844.
6. L-Arginine <=> CO2 + Ammonia. L-Arginine + 2 H2O <=> L-Ornithine + CO2 + 2 Ammonia (R13308, EC 3.5.3.27). Catalysed by arginine dihydrolase / ornithine cyclodeaminase: VL20_2884.

Pyrimidine deoxyribonucleotide biosynthesis, UDP => dTTP (module M00938, partly present)
1. UDP <=> dUDP. Reaction R02018 (VL20_2641), as in step 7 of module M00053.
2. dUDP <=> dUTP. Reaction R02331 (VL20_245), as in step 8 of module M00053.
3. dUTP <=> dUMP. Reaction R02100. No gene is listed for this step.
4. dUMP <=> dTMP. dUMP + 5,10-Methylenetetrahydrofolate <=> Dihydrofolate + dTMP (R02101, EC 2.1.1.45). Catalysed by thymidylate synthase: VL20_2755.
5. dTMP <=> dTDP. ATP + dTMP <=> ADP + dTDP (R02094, EC 2.7.4.9). Catalysed by dTMP kinase: VL20_2754.
6. dTDP <=> dTTP. ATP + dTDP <=> ADP + dTTP (R02093, EC 2.7.4.6). Catalysed by nucleoside-diphosphate kinase: VL20_245.

Thiamine biosynthesis, prokaryotes, AIR (+ DXP/glycine) => TMP/TPP (module M00895, partly present)
1. Sulfur-carrier protein <=> Adenylyl-[sulfur-carrier protein]. Reaction R07459. No gene is listed for this step.
2. Adenylyl-[sulfur-carrier protein] <=> Thiocarboxy-[sulfur-carrier protein]. Reaction R07461. No gene is listed for this step.
3. New starting compound: Glycine <=> Iminoglycine. Glycine + Oxygen <=> Iminoglycine + Hydrogen peroxide (R07463, EC 1.4.3.19). Catalysed by glycine oxidase: VL20_1710.
4. 1-Deoxy-D-xylulose 5-phosphate + Iminoglycine + Thiocarboxy-[sulfur-carrier protein] <=> 2-[(2R,5Z)-2-Carboxy-4-methylthiazol-5(2H)-ylidene]ethyl phosphate. 1-Deoxy-D-xylulose 5-phosphate + Iminoglycine + Thiocarboxy-[sulfur-carrier protein] <=> 2-[(2R,5Z)-2-Carboxy-4-methylthiazol-5(2H)-ylidene]ethyl phosphate + Sulfur-carrier protein + 2 H2O (R10247, EC 2.8.1.10). Catalysed by thiazole synthase: VL20_4129.
5. 2-[(2R,5Z)-2-Carboxy-4-methylthiazol-5(2H)-ylidene]ethyl phosphate <=> 2-(2-Carboxy-4-methylthiazol-5-yl)ethyl phosphate. Reaction R09977. No gene is listed for this step.
6. New starting compound: Aminoimidazole ribotide <=> 4-Amino-2-methyl-5-(phosphooxymethyl)pyrimidine. Aminoimidazole ribotide + S-Adenosyl-L-methionine <=> 4-Amino-2-methyl-5-(phosphooxymethyl)pyrimidine + 5'-Deoxyadenosine + L-Methionine + Formate + CO (R03472, EC 4.1.99.17). Catalysed by phosphomethylpyrimidine synthase: VL20_2656.
7. 4-Amino-2-methyl-5-(phosphooxymethyl)pyrimidine <=> 4-Amino-5-hydroxymethyl-2-methylpyrimidine diphosphate. ATP + 4-Amino-2-methyl-5-(phosphooxymethyl)pyrimidine <=> ADP + 4-Amino-5-hydroxymethyl-2-methylpyrimidine diphosphate (R04509, EC 2.7.4.7). Catalysed by hydroxymethylpyrimidine/phosphomethylpyrimidine kinase: VL20_4283.
8. 4-Amino-5-hydroxymethyl-2-methylpyrimidine diphosphate + 2-(2-Carboxy-4-methylthiazol-5-yl)ethyl phosphate <=> Thiamin monophosphate. 4-Amino-5-hydroxymethyl-2-methylpyrimidine diphosphate + 2-(2-Carboxy-4-methylthiazol-5-yl)ethyl phosphate <=> Thiamin monophosphate + Diphosphate + CO2 (R10712, EC 2.5.1.3). Catalysed by thiamine-phosphate pyrophosphorylase: VL20_2743.
9. Thiamin monophosphate <=> Thiamin diphosphate. Reaction R00617. No gene is listed for this step.

CDP-Tyv biosynthesis, Glc-1P => CDP-Par => CDP-Tyv (module M01029, partly present)
1. D-Glucose 1-phosphate <=> CDP-glucose. CTP + D-Glucose 1-phosphate <=> Diphosphate + CDP-glucose (R00956, EC 2.7.7.33). Catalysed by glucose-1-phosphate cytidylyltransferase: VL20_2437.
2. CDP-glucose <=> CDP-4-dehydro-6-deoxy-D-glucose. CDP-glucose <=> CDP-4-dehydro-6-deoxy-D-glucose + H2O (R02426, EC 4.2.1.45). Catalysed by CDP-glucose 4,6-dehydratase: VL20_2436.
3. CDP-4-dehydro-6-deoxy-D-glucose <=> CDP-4-dehydro-3,6-dideoxy-D-glucose. CDP-4-dehydro-3,6-dideoxy-D-glucose + NAD+ + H2O <=> CDP-4-dehydro-6-deoxy-D-glucose + NADH + H+ (R03391, EC 1.17.1.1). Catalysed by CDP-4-dehydro-6-deoxyglucose reductase, E1: VL20_2435. Alternatively: CDP-4-dehydro-3,6-dideoxy-D-glucose + NADP+ + H2O <=> CDP-4-dehydro-6-deoxy-D-glucose + NADPH + H+ (R03392, EC 1.17.1.1). Catalysed by CDP-4-dehydro-6-deoxyglucose reductase, E1: VL20_2435.
4. CDP-4-dehydro-3,6-dideoxy-D-glucose <=> CDP-3,6-dideoxy-D-glucose. Reaction R04265. No gene is listed for this step.
5. CDP-3,6-dideoxy-D-glucose <=> CDP-3,6-dideoxy-D-mannose (R04266, EC 5.1.3.10). Catalysed by CDP-paratose 2-epimerase: VL20_5994, VL20_5997.

Ornithine biosynthesis, glutamate => ornithine (module M00028, partly present)
1. L-Glutamate <=> N-Acetyl-L-glutamate. Acetyl-CoA + L-Glutamate <=> CoA + N-Acetyl-L-glutamate (R00259, EC 2.3.1.1). Catalysed by glutamate N-acetyltransferase / amino-acid N-acetyltransferase: VL20_1502.
2. N-Acetyl-L-glutamate <=> N-Acetyl-L-glutamate 5-phosphate. ATP + N-Acetyl-L-glutamate <=> ADP + N-Acetyl-L-glutamate 5-phosphate (R02649, EC 2.7.2.8). Catalysed by acetylglutamate kinase: VL20_4022.
3. N-Acetyl-L-glutamate 5-phosphate <=> N-Acetyl-L-glutamate 5-semialdehyde. N-Acetyl-L-glutamate 5-semialdehyde + Orthophosphate + NADP+ <=> N-Acetyl-L-glutamate 5-phosphate + NADPH + H+ (R03443, EC 1.2.1.38). Catalysed by N-acetyl-gamma-glutamyl-phosphate reductase: VL20_4512.
4. N-Acetyl-L-glutamate 5-semialdehyde <=> N-Acetylornithine. Reaction R02283. No gene is listed for this step.
5. N-Acetylornithine <=> L-Ornithine. N-Acetylornithine + L-Glutamate <=> L-Ornithine + N-Acetyl-L-glutamate (R02282, EC 2.3.1.35). Catalysed by glutamate N-acetyltransferase / amino-acid N-acetyltransferase: VL20_1502.

Pantothenate biosynthesis, valine/L-aspartate => pantothenate (module M00119, partly present)
1. L-Valine <=> 3-Methyl-2-oxobutanoic acid. Reaction R01214 (VL20_5615), as in step 5 of module M00019.
2. 3-Methyl-2-oxobutanoic acid <=> 2-Dehydropantoate. 5,10-Methylenetetrahydrofolate + 3-Methyl-2-oxobutanoic acid + H2O <=> Tetrahydrofolate + 2-Dehydropantoate (R01226, EC 2.1.2.11). Catalysed by 3-methyl-2-oxobutanoate hydroxymethyltransferase: VL20_409.
3. 2-Dehydropantoate <=> (R)-Pantoate. Reaction R02472. No gene is listed for this step.
4. New starting compound: L-Aspartate <=> beta-Alanine. L-Aspartate <=> beta-Alanine + CO2 (R00489, EC 4.1.1.11, 4.1.1.15). Catalysed by aspartate 1-decarboxylase: VL20_5467; glutamate decarboxylase: VL20_3662.
5. (R)-Pantoate + beta-Alanine <=> Pantothenate. ATP + (R)-Pantoate + beta-Alanine <=> AMP + Diphosphate + Pantothenate (R02473, EC 6.3.2.1). Catalysed by pantoate ligase / CMP/dCMP kinase: VL20_6398.

Adenine ribonucleotide degradation, AMP => Urate (module M00958, partly present)
1. AMP <=> IMP. Reaction R00181. No gene is listed for this step.
2. IMP <=> Inosine. IMP + H2O <=> Inosine + Orthophosphate (R01126, EC 3.1.3.5). Catalysed by 5'/3'-nucleotidase: VL20_5858; 5'-nucleotidase / UDP-sugar diphosphatase: VL20_2352.
3. From the substrate of step 1: AMP <=> Adenosine. AMP + H2O <=> Adenosine + Orthophosphate (R00183, EC 3.1.3.5). Catalysed by 5'/3'-nucleotidase: VL20_5858; 5'-nucleotidase / UDP-sugar diphosphatase: VL20_2352.
4. Adenosine <=> Inosine. Adenosine + H2O <=> Inosine + Ammonia (R01560, EC 3.5.4.4). Catalysed by adenosine deaminase: VL20_5838; purine-nucleoside/S-methyl-5'-thioadenosine phosphorylase / adenosine deaminase: VL20_1549.
5. Inosine <=> Hypoxanthine. Inosine + Orthophosphate <=> Hypoxanthine + alpha-D-Ribose 1-phosphate (R01863, EC 2.4.2.1). Catalysed by purine-nucleoside/S-methyl-5'-thioadenosine phosphorylase / adenosine deaminase: VL20_1549.
6. Hypoxanthine <=> Xanthine. Reaction R01768 or R01769. No gene is listed for this step.
7. Xanthine <=> Urate. Reaction R02103 or R02107. No gene is listed for this step.

Phenylalanine biosynthesis, chorismate => phenylpyruvate => phenylalanine (module M00024, partly present)
1. Chorismate <=> Prephenate (R01715, EC 5.4.99.5). Catalysed by chorismate mutase: VL20_4468.
2. Prephenate <=> Phenylpyruvate. Prephenate <=> Phenylpyruvate + H2O + CO2 (R01373, EC 4.2.1.51). Catalysed by prephenate dehydratase: VL20_3556.
3. Phenylpyruvate <=> L-Phenylalanine. L-Phenylalanine + 2-Oxoglutarate <=> Phenylpyruvate + L-Glutamate (R00694, EC 2.6.1.1, 2.6.1.9). Catalysed by aspartate aminotransferase: VL20_3135; histidinol-phosphate aminotransferase: VL20_5198.

GABA (gamma-Aminobutyrate) shunt (module M00027, partly present)
1. L-Glutamate <=> 4-Aminobutanoate. L-Glutamate <=> 4-Aminobutanoate + CO2 (R00261, EC 4.1.1.15). Catalysed by glutamate decarboxylase: VL20_3662.
2. 4-Aminobutanoate <=> Succinate semialdehyde. Reaction R01648 or R10178. No gene is listed for this step.
3. Succinate semialdehyde <=> Succinate. Succinate semialdehyde + NAD+ + H2O <=> Succinate + NADH + H+ (R00713, EC 1.2.1.16). Catalysed by succinate-semialdehyde dehydrogenase / glutarate-semialdehyde dehydrogenase: VL20_4378. Alternatively: Succinate semialdehyde + NADP+ + H2O <=> Succinate + NADPH + H+ (R00714, EC 1.2.1.16, 1.2.1.79). Catalysed by succinate-semialdehyde dehydrogenase / glutarate-semialdehyde dehydrogenase: VL20_4378.

Methionine degradation (module M00035, partly present)
1. L-Methionine <=> S-Adenosyl-L-methionine. Reaction R00177 (VL20_6010), as in step 1 of module M00034.
2. S-Adenosyl-L-methionine <=> S-Adenosyl-L-homocysteine. S-Adenosyl-L-methionine + DNA cytosine <=> S-Adenosyl-L-homocysteine + 5-Methylcytosine in DNA (R04858, EC 2.1.1.37). Catalysed by DNA (cytosine-5)-methyltransferase 1: VL20_1455, VL20_1656, VL20_3046, VL20_3148, VL20_4214, VL20_5268, VL20_5285, VL20_633, VL20_6376, VL20_860.
3. S-Adenosyl-L-homocysteine <=> L-Homocysteine. S-Adenosyl-L-homocysteine + H2O <=> Adenosine + L-Homocysteine (R00192, EC 3.13.2.1). Catalysed by adenosylhomocysteinase: VL20_2970.
4. L-Serine + L-Homocysteine <=> L-Cystathionine. Reaction R01290. No gene is listed for this step.

C4-dicarboxylic acid cycle, phosphoenolpyruvate carboxykinase type (module M00170, partly present)
1. Phosphoenolpyruvate <=> Oxaloacetate. Reaction R00345 (VL20_5586), as in step 3 of module M00173.
2. Oxaloacetate <=> L-Aspartate. L-Aspartate + 2-Oxoglutarate <=> Oxaloacetate + L-Glutamate (R00355, EC 2.6.1.1). Catalysed by aspartate aminotransferase: VL20_3135.
3. L-Aspartate <=> Oxaloacetate. Reaction R00355 (VL20_3135), as in step 2 of module M00170.
4. Oxaloacetate <=> Phosphoenolpyruvate. ATP + Oxaloacetate <=> ADP + Phosphoenolpyruvate + CO2 (R00341, EC 4.1.1.49). Catalysed by phosphoenolpyruvate carboxykinase (ATP): VL20_1374.

Isoleucine biosynthesis, pyruvate => 2-oxobutanoate (module M00535, partly present)
1. Pyruvate <=> (R)-2-Methylmalate. Reaction R07399. No gene is listed for this step.
2. (R)-2-Methylmalate <=> 2-Methylmaleate. (R)-2-Methylmalate <=> 2-Methylmaleate + H2O (R03896, EC 4.2.1.35). Catalysed by 3-isopropylmalate/(R)-2-methylmalate dehydratase large subunit: VL20_1518; 3-isopropylmalate/(R)-2-methylmalate dehydratase small subunit: VL20_4817.
3. 2-Methylmaleate <=> D-erythro-3-Methylmalate. 2-Methylmaleate + H2O <=> D-erythro-3-Methylmalate (R03898, EC 4.2.1.35). Catalysed by 3-isopropylmalate/(R)-2-methylmalate dehydratase large subunit: VL20_1518; 3-isopropylmalate/(R)-2-methylmalate dehydratase small subunit: VL20_4817.
4. D-erythro-3-Methylmalate <=> 2-Oxobutanoate. 2-Oxobutanoate + CO2 + NADH + H+ <=> D-erythro-3-Methylmalate + NAD+ (R00994, EC 1.1.1.85). Catalysed by 3-isopropylmalate dehydrogenase: VL20_6118.

Thiamine salvage pathway, HMP/HET => TMP (module M00899, partly present)
1. 5-(2-Hydroxyethyl)-4-methylthiazole <=> 4-Methyl-5-(2-phosphooxyethyl)thiazole. Reaction R04448. No gene is listed for this step.
2. New starting compound: 4-Amino-5-hydroxymethyl-2-methylpyrimidine <=> 4-Amino-2-methyl-5-(phosphooxymethyl)pyrimidine. ATP + 4-Amino-5-hydroxymethyl-2-methylpyrimidine <=> ADP + 4-Amino-2-methyl-5-(phosphooxymethyl)pyrimidine (R03471, EC 2.7.1.49). Catalysed by hydroxymethylpyrimidine/phosphomethylpyrimidine kinase: VL20_4283.
3. 4-Amino-2-methyl-5-(phosphooxymethyl)pyrimidine <=> 4-Amino-5-hydroxymethyl-2-methylpyrimidine diphosphate. Reaction R04509 (VL20_4283), as in step 7 of module M00895.
4. 4-Amino-5-hydroxymethyl-2-methylpyrimidine diphosphate + 4-Methyl-5-(2-phosphooxyethyl)thiazole <=> Thiamin monophosphate. 4-Amino-5-hydroxymethyl-2-methylpyrimidine diphosphate + 4-Methyl-5-(2-phosphooxyethyl)thiazole <=> Diphosphate + Thiamin monophosphate (R03223, EC 2.5.1.3). Catalysed by thiamine-phosphate pyrophosphorylase: VL20_2743.

Acylglycerol degradation (module M00098, partly present)
1. Triacylglycerol <=> 1,2-Diacyl-sn-glycerol. Triacylglycerol + H2O <=> 1,2-Diacyl-sn-glycerol + Fatty acid (R02250, EC 3.1.1.3). Catalysed by triacylglycerol lipase: VL20_206.
2. 1,2-Diacyl-sn-glycerol <=> 1-Acylglycerol. 1,2-Diacyl-sn-glycerol + H2O <=> 1-Acylglycerol + Fatty acid (R02687, EC 3.1.1.3). Catalysed by triacylglycerol lipase: VL20_206.
3. 1-Acylglycerol <=> Glycerol. Reaction R01351. No gene is listed for this step.

Triacylglycerol biosynthesis (module M00089, partly present)
1. sn-Glycerol 3-phosphate <=> 1-Acyl-sn-glycerol 3-phosphate. Reaction R00851. No gene is listed for this step.
2. 1-Acyl-sn-glycerol 3-phosphate <=> Phosphatidate. Phosphatidate + CoA <=> 1-Acyl-sn-glycerol 3-phosphate + Acyl-CoA (R02241, EC 2.3.1.51). Catalysed by 1-acyl-sn-glycerol-3-phosphate acyltransferase: VL20_5737.
3. Phosphatidate <=> 1,2-Diacyl-sn-glycerol. Reaction R02239. No gene is listed for this step.
4. 1,2-Diacyl-sn-glycerol <=> Triacylglycerol. Triacylglycerol + CoA <=> 1,2-Diacyl-sn-glycerol + Acyl-CoA (R02251, EC 2.3.1.20). Catalysed by diacylglycerol/phytol O-acyltransferase: VL20_3158.

Glycogen degradation, glycogen => glucose-6P (module M00855, partly present)
1. Starch <=> D-Glucose 1-phosphate. Starch + Orthophosphate <=> Amylose + D-Glucose 1-phosphate (R02111, EC 2.4.1.1). Catalysed by glycogen phosphorylase: VL20_1330, VL20_4566; 4-alpha-glucanotransferase: VL20_3281.
2. D-Glucose 1-phosphate <=> D-Glucose 6-phosphate (R08639, EC 5.4.2.2). Catalysed by phosphoglucomutase: VL20_1602.

Guanine ribonucleotide degradation, GMP => Urate (module M00959, partly present)
1. GMP <=> Guanosine. GMP + H2O <=> Guanosine + Orthophosphate (R01227, EC 3.1.3.5). Catalysed by 5'/3'-nucleotidase: VL20_5858; 5'-nucleotidase / UDP-sugar diphosphatase: VL20_2352.
2. Guanosine <=> Guanine. Guanosine + Orthophosphate <=> Guanine + alpha-D-Ribose 1-phosphate (R02147, EC 2.4.2.1). Catalysed by purine-nucleoside/S-methyl-5'-thioadenosine phosphorylase / adenosine deaminase: VL20_1549.
3. Guanine <=> Xanthine. Reaction R01676. No gene is listed for this step.
4. Xanthine <=> Urate. Reaction R02103 or R02107. No gene is listed for this step.

UDP-Xyl/L-Ara biosynthesis, UDP-Glc => UDP-Xyl => UDP-L-Ala (module M00997, partly present)
1. UDP-glucose <=> UDP-glucuronate. UDP-glucose + H2O + 2 NAD+ <=> UDP-glucuronate + 2 NADH + 2 H+ (R00286, EC 1.1.1.22). Catalysed by UDPglucose 6-dehydrogenase: VL20_4444.
2. UDP-glucuronate <=> UDP-D-xylose. UDP-glucuronate <=> UDP-D-xylose + CO2 (R01384, EC 4.1.1.35). Catalysed by UDP-glucuronate decarboxylase: VL20_2424, VL20_4445.
3. UDP-D-xylose <=> UDP-L-arabinose. Reaction R01473. No gene is listed for this step.

Further reactions
3-Oxohexanoyl-CoA <=> Butanoyl-CoA + Acetyl-CoA. Acetyl-CoA + Butanoyl-CoA <=> CoA + 3-Oxohexanoyl-CoA (R01177, EC 2.3.1.9). Catalysed by acetyl-CoA C-acetyltransferase: VL20_2952.
Acetoacetyl-CoA <=> Acetyl-CoA. 2 Acetyl-CoA <=> CoA + Acetoacetyl-CoA (R00238, EC 2.3.1.9). Catalysed by acetyl-CoA C-acetyltransferase: VL20_2952.
trans,trans-Farnesyl diphosphate <=> Presqualene diphosphate. 2 trans,trans-Farnesyl diphosphate <=> Diphosphate + Presqualene diphosphate (R00702, EC 2.5.1.21). Catalysed by farnesyl-diphosphate farnesyltransferase: VL20_3202.
Presqualene diphosphate <=> Squalene. Presqualene diphosphate + NADPH + H+ <=> Diphosphate + Squalene + NADP+ (R02872, EC 2.5.1.21). Catalysed by farnesyl-diphosphate farnesyltransferase: VL20_3202.
Acetaldehyde <=> Acetyl-CoA. Acetaldehyde + CoA + NAD+ <=> Acetyl-CoA + NADH + H+ (R00228, EC 1.2.1.10). Catalysed by acetaldehyde dehydrogenase / alcohol dehydrogenase: VL20_2768.
Acetoacetyl-CoA <=> (R)-3-Hydroxybutanoyl-CoA. (R)-3-Hydroxybutanoyl-CoA + NADP+ <=> Acetoacetyl-CoA + NADPH + H+ (R01977, EC 1.1.1.36). Catalysed by acetoacetyl-CoA reductase: VL20_2951.
2-Oxoglutarate <=> L-Glutamate. L-Glutamate + NADP+ + H2O <=> 2-Oxoglutarate + Ammonia + NADPH + H+ (R00248, EC 1.4.1.4). Catalysed by glutamate dehydrogenase (NADP+): VL20_237.
trans-Anhydromevalonate 5-phosphate <=> Isopentenyl phosphate. trans-Anhydromevalonate 5-phosphate <=> Isopentenyl phosphate + CO2 (R12895, EC 4.1.1.126). Catalysed by flavin prenyltransferase: VL20_3444.
(5S,6S)-6-Amino-5-hydroxycyclohexa-1,3-diene-1-carboxylate <=> (1R,6S)-6-Amino-5-oxocyclohex-2-ene-1-carboxylate (R09707, EC 5.3.3.17). Catalysed by trans-2,3-dihydro-3-hydroxyanthranilate isomerase: VL20_1880.
Dolichyl phosphate D-mannose + [Protein]-L-serine <=> (Man)1 (Ser/Thr)1. Dolichyl phosphate D-mannose + [Protein]-L-serine <=> Dolichyl phosphate + G13027 (R07620, EC 2.4.1.109). Catalysed by dolichyl-phosphate-mannose-protein mannosyltransferase: VL20_4015.
5-Oxopentanoate <=> Glutarate. 5-Oxopentanoate + NAD+ + H2O <=> Glutarate + NADH + H+ (R02401, EC 1.2.1.20). Catalysed by succinate-semialdehyde dehydrogenase / glutarate-semialdehyde dehydrogenase: VL20_4378.
UDP-N-acetyl-alpha-D-glucosamine <=> UDP-3-O-(3-hydroxytetradecanoyl)-N-acetylglucosamine. (3R)-3-Hydroxytetradecanoyl-[acyl-carrier protein] + UDP-N-acetyl-alpha-D-glucosamine <=> Acyl-carrier protein + UDP-3-O-(3-hydroxytetradecanoyl)-N-acetylglucosamine (R04567, EC 2.3.1.129). Catalysed by UDP-N-acetylglucosamine acyltransferase: VL20_5602.
UDP-3-O-(3-hydroxytetradecanoyl)-N-acetylglucosamine <=> UDP-3-O-(3-hydroxytetradecanoyl)-D-glucosamine. UDP-3-O-(3-hydroxytetradecanoyl)-N-acetylglucosamine + H2O <=> UDP-3-O-(3-hydroxytetradecanoyl)-D-glucosamine + Acetate (R04587, EC 3.5.1.108). Catalysed by UDP-3-O-[3-hydroxymyristoyl] N-acetylglucosamine deacetylase: VL20_5060.
UDP-3-O-(3-hydroxytetradecanoyl)-D-glucosamine <=> UDP-2,3-bis(3-hydroxytetradecanoyl)glucosamine. UDP-3-O-(3-hydroxytetradecanoyl)-D-glucosamine + (3R)-3-Hydroxytetradecanoyl-[acyl-carrier protein] <=> UDP-2,3-bis(3-hydroxytetradecanoyl)glucosamine + Acyl-carrier protein (R04550, EC 2.3.1.191). Catalysed by UDP-3-O-[3-hydroxymyristoyl] glucosamine N-acyltransferase: VL20_4136.
UDP-2,3-bis(3-hydroxytetradecanoyl)glucosamine + Lipid X <=> Lipid A disaccharide. UDP-2,3-bis(3-hydroxytetradecanoyl)glucosamine + Lipid X <=> UDP + Lipid A disaccharide (R04606, EC 2.4.1.182). Catalysed by lipid-A-disaccharide synthase: VL20_5603.
D-Ribulose 1,5-bisphosphate <=> 2-Phosphoglycolate + 3-Phospho-D-glycerate. D-Ribulose 1,5-bisphosphate + Oxygen <=> 3-Phospho-D-glycerate + 2-Phosphoglycolate (R03140, EC 4.1.1.39). Catalysed by ribulose-bisphosphate carboxylase large chain: VL20_3428; ribulose-bisphosphate carboxylase small chain: VL20_3426.
2-Phosphoglycolate <=> Glycolate. 2-Phosphoglycolate + H2O <=> Glycolate + Orthophosphate (R01334, EC 3.1.3.18). Catalysed by phosphoglycolate phosphatase: VL20_2288, VL20_5849.
Glycolate + Oxygen <=> Glyoxylate + Hydrogen peroxide (R00475, EC 1.1.3.15). Catalysed by glycolate dehydrogenase FAD-linked subunit: VL20_1580; glycolate dehydrogenase FAD-binding subunit: VL20_2541; glycolate dehydrogenase iron-sulfur subunit: VL20_2540.
D-Glycerate <=> 3-Phospho-D-glycerate. ATP + D-Glycerate <=> ADP + 3-Phospho-D-glycerate (R01514, EC 2.7.1.31). Catalysed by D-glycerate 3-kinase: VL20_5819.
Uridine <=> alpha-D-Ribose 1-phosphate. Uridine + Orthophosphate <=> Uracil + alpha-D-Ribose 1-phosphate (R01876, EC 2.4.2.3). Catalysed by uridine phosphorylase: VL20_4596.
Chorismate <=> 4-Hydroxybenzoate. 4-Hydroxybenzoate + Pyruvate <=> Chorismate (R01302, EC 4.1.3.40). Catalysed by chorismate lyase: VL20_1079.
4-Hydroxybenzoate + all-trans-Polyprenyl diphosphate <=> 4-Hydroxy-3-polyprenylbenzoate. all-trans-Polyprenyl diphosphate + 4-Hydroxybenzoate <=> 4-Hydroxy-3-polyprenylbenzoate + Diphosphate (R05000, EC 2.5.1.39). Catalysed by 4-hydroxybenzoate polyprenyltransferase: VL20_1143.
4-Hydroxy-3-polyprenylbenzoate <=> 2-Polyprenylphenol. 2-Polyprenylphenol + CO2 <=> 4-Hydroxy-3-polyprenylbenzoate (R04985, EC 4.1.1.98). Catalysed by 4-hydroxy-3-polyprenylbenzoate decarboxylase: VL20_3307; flavin prenyltransferase: VL20_3444.
2-Polyprenyl-6-methoxyphenol <=> 2-Methoxy-6-all-trans-polyprenyl-1,4-benzoquinol. 2-Polyprenyl-6-methoxyphenol + Oxygen <=> 2-Methoxy-6-all-trans-polyprenyl-1,4-benzoquinol + H2O (R12658, EC 1.14.13.-). Catalysed by 2-octaprenyl-6-methoxyphenol hydroxylase: VL20_4037.
L-Homocysteine <=> L-Methionine. 5-Methyltetrahydrofolate + L-Homocysteine <=> Tetrahydrofolate + L-Methionine (R00946, EC 2.1.1.13). Catalysed by 5-methyltetrahydrofolate--homocysteine methyltransferase: VL20_5030.
Coproporphyrin III <=> Fe-coproporphyrin III. Fe-coproporphyrin III + 2 H+ <=> Coproporphyrin III + Fe2+ (R11329, EC 4.99.1.9). Catalysed by protoporphyrin/coproporphyrin ferrochelatase: VL20_3181.
Oxaloacetate + Propanoyl-CoA <=> 2-Methylcitrate. 2-Methylcitrate + CoA <=> Propanoyl-CoA + Oxaloacetate + H2O (R00931, EC 2.3.3.5). Catalysed by 2-methylcitrate synthase: VL20_1298.
(Z)-But-2-ene-1,2,3-tricarboxylate <=> (2S,3R)-3-Hydroxybutane-1,2,3-tricarboxylate. (2S,3R)-3-Hydroxybutane-1,2,3-tricarboxylate <=> (Z)-But-2-ene-1,2,3-tricarboxylate + H2O (R04425, EC 4.2.1.99). Catalysed by aconitate hydratase 2 / 2-methylisocitrate dehydratase: VL20_2284.
3-Methoxy-4-hydroxy-5-polyprenylbenzoate <=> 2-Polyprenyl-6-methoxyphenol. 3-Methoxy-4-hydroxy-5-polyprenylbenzoate <=> 2-Polyprenyl-6-methoxyphenol + CO2 (R08772, EC 4.1.1.130). Catalysed by 4-hydroxy-3-methoxy-5-polyprenylbenzoate decarboxylase: VL20_3664.
L-Leucine <=> 4-Methyl-2-oxopentanoate. L-Leucine + 2-Oxoglutarate <=> 4-Methyl-2-oxopentanoate + L-Glutamate (R01090, EC 2.6.1.42). Catalysed by branched-chain amino acid aminotransferase: VL20_5615.
Isopenicillin N <=> Penicillin N (R04147, EC 5.1.1.17). Catalysed by isopenicillin-N epimerase: VL20_1539.
Anthraniloyl-CoA <=> 2-Methylquinolin-4-ol. Anthraniloyl-CoA + 2 Malonyl-CoA <=> 2-Methylquinolin-4-ol + 3 CO2 + 3 CoA (R12049, EC 2.3.1.-). Catalysed by acyl carrier protein: VL20_4108.
Indoleglycerol phosphate <=> Indole. Indoleglycerol phosphate <=> Indole + D-Glyceraldehyde 3-phosphate (R02340, EC 4.2.1.20). Catalysed by tryptophan synthase alpha chain: VL20_5625.
Acetate <=> Acetyl-CoA. ATP + Acetate + CoA <=> AMP + Diphosphate + Acetyl-CoA (R00235, EC 6.2.1.1). Catalysed by acetyl-CoA synthetase: VL20_689.
10-Formyltetrahydrofolate <=> 5,10-Methenyltetrahydrofolate. 5,10-Methenyltetrahydrofolate + H2O <=> 10-Formyltetrahydrofolate + H+ (R01655, EC 3.5.4.9). Catalysed by methylenetetrahydrofolate dehydrogenase (NADP+) / methenyltetrahydrofolate cyclohydrolase: VL20_5921.
5,10-Methenyltetrahydrofolate <=> 5,10-Methylenetetrahydrofolate. 5,10-Methylenetetrahydrofolate + NADP+ <=> 5,10-Methenyltetrahydrofolate + NADPH (R01220, EC 1.5.1.5). Catalysed by methylenetetrahydrofolate dehydrogenase (NADP+) / methenyltetrahydrofolate cyclohydrolase: VL20_5921.
5,10-Methylenetetrahydrofolate <=> 5-Methyltetrahydrofolate. 5-Methyltetrahydrofolate + NAD+ <=> 5,10-Methylenetetrahydrofolate + NADH + H+ (R07168, EC 1.5.1.54). Catalysed by methylenetetrahydrofolate reductase (NADH): VL20_3785.
3-Amino-2-oxopropyl phosphate <=> Pyridoxine phosphate. 3-Amino-2-oxopropyl phosphate + 1-Deoxy-D-xylulose 5-phosphate <=> Pyridoxine phosphate + Orthophosphate + 2 H2O (R05838, EC 2.6.99.2). Catalysed by pyridoxine 5-phosphate synthase: VL20_3908.
Pyridoxine phosphate <=> Pyridoxal phosphate. Pyridoxine phosphate + Oxygen <=> Hydrogen peroxide + Pyridoxal phosphate (R00278, EC 1.4.3.5). Catalysed by pyridoxamine 5'-phosphate oxidase: VL20_911.
Prephenate <=> 3-[(4R)-4-Hydroxycyclohexa-1,5-dien-1-yl]-2-oxopropanoate. Prephenate <=> 3-[(4R)-4-Hydroxycyclohexa-1,5-dien-1-yl]-2-oxopropanoate + CO2 (R10934, EC 4.1.1.100). Catalysed by prephenate decarboxylase: VL20_295.
3-[(4R)-4-Hydroxycyclohexa-1,5-dien-1-yl]-2-oxopropanoate <=> 3-[(1E,4R)-4-Hydroxycyclohex-2-en-1-ylidene]-2-oxopropanoate (R11065, EC 5.3.3.19). Catalysed by 3-[(4R)-4-hydroxycyclohexa-1,5-dien-1-yl]-2-oxopropanoate isomerase: VL20_296.
Thiamin monophosphate <=> Thiamine. Thiamin monophosphate + H2O <=> Thiamine + Orthophosphate (R02135, EC 3.1.3.100). Catalysed by ribosome biogenesis GTPase / thiamine phosphate phosphatase: VL20_2778.
2-trans,6-trans-Farnesal <=> Farnesoic acid. 2-trans,6-trans-Farnesal + NAD+ + H2O <=> Farnesoic acid + NADH + H+ (R08146, EC 1.2.1.3). Catalysed by aldehyde dehydrogenase (NAD+): VL20_6276.
5-Amino-6-(1-D-ribitylamino)uracil <=> 5-Amino-5-(4-hydroxybenzyl)-6-(D-ribitylimino)-5,6-dihydrouracil. 5-Amino-6-(1-D-ribitylamino)uracil + L-Tyrosine + S-Adenosyl-L-methionine <=> 5-Amino-5-(4-hydroxybenzyl)-6-(D-ribitylimino)-5,6-dihydrouracil + Iminoglycine + L-Methionine + 5'-Deoxyadenosine (R12161, EC 2.5.1.147). Catalysed by 5-amino-6-(D-ribitylamino)uracil---L-tyrosine 4-hydroxyphenyl transferase: VL20_2553.
5-Amino-5-(4-hydroxybenzyl)-6-(D-ribitylimino)-5,6-dihydrouracil <=> 7,8-Didemethyl-8-hydroxy-5-deazariboflavin. 5-Amino-5-(4-hydroxybenzyl)-6-(D-ribitylimino)-5,6-dihydrouracil + S-Adenosyl-L-methionine <=> 7,8-Didemethyl-8-hydroxy-5-deazariboflavin + Ammonia + L-Methionine + 5'-Deoxyadenosine (R12162, EC 4.3.1.32). Catalysed by 7,8-didemethyl-8-hydroxy-5-deazariboflavin synthase: VL20_1284.
7,8-Diaminononanoate <=> Dethiobiotin. ATP + 7,8-Diaminononanoate + CO2 <=> ADP + Orthophosphate + Dethiobiotin (R03182, EC 6.3.3.3). Catalysed by dethiobiotin synthetase: VL20_5863, VL20_5864.
Starch <=> Maltodextrin. Starch + n H2O <=> (n+1) Maltodextrin (R11261, EC 3.2.1.68). Catalysed by isoamylase: VL20_4491, VL20_5723.
L-Threonine <=> 2-Oxobutanoate. L-Threonine <=> 2-Oxobutanoate + Ammonia (R00996, EC 4.3.1.19). Catalysed by threonine dehydratase: VL20_5328.
7,8-Dihydroneopterin 3'-triphosphate <=> 6-Pyruvoyltetrahydropterin. 7,8-Dihydroneopterin 3'-triphosphate <=> 6-Pyruvoyltetrahydropterin + Triphosphate (R04286, EC 4.2.3.12). Catalysed by 6-pyruvoyltetrahydropterin/6-carboxytetrahydropterin synthase: VL20_3345.
(2R)-O-Phospho-3-sulfolactate <=> (2R)-3-Sulfolactate. (2R)-O-Phospho-3-sulfolactate + H2O <=> (2R)-3-Sulfolactate + Orthophosphate (R05789, EC 3.1.3.71). Catalysed by 2-phosphosulfolactate phosphatase: VL20_4627.
Sedoheptulose 7-phosphate <=> D-glycero-beta-D-manno-Heptose 7-phosphate (R05645, EC 5.3.1.28). Catalysed by D-sedoheptulose 7-phosphate isomerase: VL20_389.
D-glycero-beta-D-manno-Heptose 1,7-bisphosphate <=> D-glycero-beta-D-manno-Heptose 1-phosphate. D-glycero-beta-D-manno-Heptose 1,7-bisphosphate + H2O <=> D-glycero-beta-D-manno-Heptose 1-phosphate + Orthophosphate (R05647, EC 3.1.3.82). Catalysed by D-glycero-D-manno-heptose 1,7-bisphosphate phosphatase: VL20_387.
L-Tyrosine <=> 3-(4-Hydroxyphenyl)pyruvate. L-Tyrosine + 2-Oxoglutarate <=> 3-(4-Hydroxyphenyl)pyruvate + L-Glutamate (R00734, EC 2.6.1.1, 2.6.1.9). Catalysed by aspartate aminotransferase: VL20_3135; histidinol-phosphate aminotransferase: VL20_5198.
3-(4-Hydroxyphenyl)pyruvate <=> Homogentisate. 3-(4-Hydroxyphenyl)pyruvate + Oxygen <=> Homogentisate + CO2 (R02521, EC 1.13.11.27). Catalysed by 4-hydroxyphenylpyruvate dioxygenase: VL20_3085.
L-Serine <=> Pyruvate. L-Serine <=> Pyruvate + Ammonia (R00220, EC 4.3.1.19). Catalysed by threonine dehydratase: VL20_5328.
3-Aminopropanal <=> beta-Alanine. 3-Aminopropanal + NAD+ + H2O <=> beta-Alanine + NADH + H+ (R00904, EC 1.2.1.3). Catalysed by aldehyde dehydrogenase (NAD+): VL20_6276.
L-Histidine <=> Hercynine. L-Histidine + 3 S-Adenosyl-L-methionine + H+ <=> Hercynine + 3 S-Adenosyl-L-homocysteine (R01169, EC 2.1.1.44). Catalysed by L-histidine Nalpha-methyltransferase: VL20_3603.
Decaprenol phosphate + UDP-N-acetyl-D-glucosamine <=> GlcNAc-pyrophosphoryldecaprenol. UDP-N-acetyl-D-glucosamine + Decaprenol phosphate <=> UMP + GlcNAc-pyrophosphoryldecaprenol (R12075, EC 2.7.8.35). Catalysed by UDP-GlcNAc:undecaprenyl-phosphate/decaprenyl-phosphate GlcNAc-1-phosphate transferase: VL20_5583.
1D-myo-Inositol 3-phosphate <=> myo-Inositol. 1D-myo-Inositol 3-phosphate + H2O <=> myo-Inositol + Orthophosphate (R01187, EC 3.1.3.25). Catalysed by myo-inositol-1(or 4)-monophosphatase: VL20_1160, VL20_3749.
N4-Acetylaminobutanal <=> 4-Acetamidobutanoate. N4-Acetylaminobutanal + NAD+ + H2O <=> 4-Acetamidobutanoate + NADH + H+ (R05050, EC 1.2.1.3). Catalysed by aldehyde dehydrogenase (NAD+): VL20_6276.
UDP-alpha-D-galactose <=> UDP-glucose. UDP-glucose <=> UDP-alpha-D-galactose (R00291, EC 5.1.3.2). Catalysed by UDP-glucose 4-epimerase: VL20_2148.
2,5-Dioxopentanoate <=> 2-Oxoglutarate. 2,5-Dioxopentanoate + NADP+ + H2O <=> 2-Oxoglutarate + NADPH + H+ (R00264, EC 1.2.1.3). Catalysed by aldehyde dehydrogenase (NAD+): VL20_6276.
(S)-1-Pyrroline-5-carboxylate <=> L-Proline. L-Proline + NAD+ <=> (S)-1-Pyrroline-5-carboxylate + NADH + H+ (R01248, EC 1.5.1.2). Catalysed by pyrroline-5-carboxylate reductase: VL20_366.
1,6-Anhydro-N-acetyl-beta-muramate <=> N-Acetylmuramic acid 6-phosphate. ATP + 1,6-Anhydro-N-acetyl-beta-muramate + H2O <=> ADP + N-Acetylmuramic acid 6-phosphate (R12755, EC 2.7.1.170). Catalysed by anhydro-N-acetylmuramic acid kinase: VL20_2739.
3-Phospho-D-glycerate <=> 3-Phosphonooxypyruvate. 3-Phospho-D-glycerate + NAD+ <=> 3-Phosphonooxypyruvate + NADH + H+ (R01513, EC 1.1.1.95). Catalysed by D-3-phosphoglycerate dehydrogenase / 2-oxoglutarate reductase: VL20_5860.
L-Arogenate <=> L-Tyrosine. L-Arogenate + NADP+ <=> L-Tyrosine + CO2 + NADPH + H+ (R00733, EC 1.3.1.78). Catalysed by arogenate dehydrogenase (NADP+): VL20_422.
alpha-D-Glucose 6-phosphate <=> D-Glucose 1-phosphate. D-Glucose 1-phosphate <=> alpha-D-Glucose 6-phosphate (R00959, EC 5.4.2.2). Catalysed by phosphoglucomutase: VL20_1602.
Phosphatidate <=> CDP-diacylglycerol. CTP + Phosphatidate <=> Diphosphate + CDP-diacylglycerol (R01799, EC 2.7.7.41). Catalysed by phosphatidate cytidylyltransferase: VL20_415.
L-Arogenate <=> L-Phenylalanine. L-Arogenate <=> L-Phenylalanine + H2O + CO2 (R00691, EC 4.2.1.51). Catalysed by prephenate dehydratase: VL20_3556.
gamma-L-Glutamyl-L-cysteine <=> Glutathione. ATP + gamma-L-Glutamyl-L-cysteine + Glycine <=> ADP + Orthophosphate + Glutathione (R00497, EC 6.3.2.3). Catalysed by glutathione synthase: VL20_122.
2-Methyl-6-solanyl-1,4-benzoquinol <=> Plastoquinol-9. S-Adenosyl-L-methionine + 2-Methyl-6-solanyl-1,4-benzoquinol <=> S-Adenosyl-L-homocysteine + Plastoquinol-9 (R10709, EC 2.1.1.295). Catalysed by MPBQ/MSBQ methyltransferase: VL20_1779, VL20_6363.
UDP-N-acetyl-alpha-D-glucosamine <=> UDP-N-acetyl-D-mannosamine (R00420, EC 5.1.3.14). Catalysed by UDP-N-acetylglucosamine 2-epimerase (non-hydrolysing): VL20_1254.
Hexadecanoic acid <=> Palmitoyl-CoA. ATP + Hexadecanoic acid + CoA <=> AMP + Palmitoyl-CoA + Diphosphate (R01280, EC 6.2.1.3). Catalysed by long-chain-fatty-acid---CoA ligase: VL20_650.
